AGORA2 Salmonella enterica subsp enterica serovar Enteritidis str 648901 39 2: Aminosugar metabolism
Organism: Salmonella enterica subsp enterica serovar Enteritidis str 648901 39 2
19 reactions and 34 genes.

- N-acetylneuraminate => N-acetyl-D-mannosamine + Pyruvate in the cytosol. N-Acetylneuraminate lyase (EC 4.1.3.3), encoded by (WP_001029665.1 or SEEE1616_RS41715) or (WP_001029665.1 or SEEE1616_RS41715). Rhea 23299; KEGG R01811; MetaNetX MNXR95296.
- N-acetyl-D-mannosamine + ATP => N-acetyl-D-mannosamine 6-phosphate(2-) + ADP + H+ in the cytosol. N-Acetyl-D-Mannosamine Kinase (EC 2.7.1.60), encoded by SEEE1616_RS41730 or WP_000208970.1. Rhea 25256; KEGG R02705; MetaNetX MNXR95805.
- N-acetyl-D-mannosamine 6-phosphate(2-) <=> N-acetyl-D-glucosamine 6-phosphate(2-) in the cytosol. N-acetylmannosamine 6-phosphate epimerase (EC 5.1.3.9), encoded by SEEE1616_RS46820 or WP_000054439.1 or SEEE1616_RS41725 or WP_000054241.1. MetaNetX MNXR81674.
- N-acetyl-D-glucosamine 6-phosphate(2-) <=> N-Acetyl-D-glucosamine 1-phosphate in the cytosol. Phosphoacetylglucosamine Mutase (EC 5.4.2.3), encoded by SEEE1616_RS41285 or WP_000816454.1. MetaNetX MNXR95250.
- N-Acetyl-D-glucosamine 1-phosphate + H+ + UTP => Diphosphate + UDP-N-acetyl-alpha-D-glucosamine(2-) in the cytosol. UDP-N-Acetylglucosamine Diphosphorylase (EC 2.7.7.23), encoded by (SEEE1616_RS42875 and SEEE1616_RS42875) or (WP_000253995.1 or SEEE1616_RS33475). MetaNetX MNXR105033.
- UDP-N-acetyl-alpha-D-glucosamine(2-) <=> UDP-N-acetyl-D-mannosamine in the cytosol. UDP-N-acetylglucosamine 2-epimerase (EC 5.1.3.14), encoded by WP_000866685.1 or SEEE1616_RS34565. MetaNetX MNXR55976.
- H2O + 2 NAD+ + UDP-N-acetyl-D-mannosamine => 3 H+ + 2 NADH + UDP-N-acetyl-D-mannosaminouronate in the cytosol. UDP-N-acetyl-D-mannosamine oxidoreductase (EC 1.1.1.336), encoded by WP_000011238.1 or SEEE1616_RS34560. MetaNetX MNXR55975.
- H2O + UDP-N-acetyl-alpha-D-glucosamine(2-) <=> N-acetyl-D-mannosamine + H+ + UDP in the cytosol. UDP-N-acetyl-D-glucosamine 2-epimerase (Hydrolysis) (EC 3.2.1.183, 5.1.3.14, 5.1.3.7), encoded by WP_000866685.1 or SEEE1616_RS34565. KEGG R00414; MetaNetX MNXR105025.
- UDP-N-acetyl-alpha-D-glucosamine(2-) <=> UDP-N-acetyl-D-galactosamine(2-) in the cytosol. UDP-N-Acetylglucosamine 4-Epimerase (EC 5.1.3.7), encoded by SEEE1616_RS28450 or (SEEE1616_RS43235 or WP_001265465.1 or SEEE1616_RS28450). MetaNetX MNXR55978.
- (R)-3-Hydroxytetradecanoyl-[acyl-carrier protein] + UDP-N-acetyl-alpha-D-glucosamine(2-) <=> acyl carrier protein + UDP-3-O-(3-hydroxytetradecanoyl)-N-acetylglucosamine in the cytosol. UDP-N-acetylglucosamine acyltransferase (EC 2.3.1.129), encoded by WP_000565950.1 or SEEE1616_RS35285. MetaNetX MNXR38095.
- Phosphoenolpyruvate + UDP-N-acetyl-alpha-D-glucosamine(2-) <=> phosphate + UDP-N-acetyl-3-O-(1-carboxyvinyl)-D-glucosamine in the cytosol. UDP-N-acetylglucosamine 1-carboxyvinyltransferase (EC 2.5.1.7), encoded by SEEE1616_RS41880 or WP_000357287.1. MetaNetX MNXR55980.
- N-acetyl-D-glucosamine 6-phosphate(2-) + H2O => Acetate + D-Glucosamine 6-phosphate in the cytosol. N-Acetylglucosamine-6-Phosphate Deacetylase (EC 3.5.1.25), encoded by SEEE1616_RS39625 or WP_000271186.1. Rhea 22939; KEGG R02059; MetaNetX MNXR95528.
- D-Glucosamine 6-phosphate + H2O => D-Fructose 6-phosphate + Ammonium in the cytosol. Glucosamine-6-Phosphate Deaminase (EC 3.5.99.6), encoded by SEEE1616_RS39630 or WP_001237059.1. Rhea 12175; KEGG R00765; MetaNetX MNXR99905.
- D-Fructose 6-phosphate + L-glutamine => D-Glucosamine 6-phosphate + L-glutamate in the cytosol. Glutamine-Fructose-6-Phosphate Transaminase (EC 2.6.1.16), encoded by SEEE1616_RS42880 or SEEE1616_RS27935. MetaNetX MNXR100107.
- N,N-diacetylchitobiose + H2O <=> 2 N-acetyl-D-glucosamine in the cytosol. Hexosaminidase (EC 3.2.1.52), encoded by WP_000529340.1. MetaNetX MNXR5635.
- N-acetyl-D-glucosamine + ATP => N-acetyl-D-glucosamine 6-phosphate(2-) + ADP + H+ in the cytosol. N-Acetylglucosamine Kinase (EC 2.7.1.59), no gene assigned. Rhea 17420; KEGG R01201; MetaNetX MNXR95249.
- CDPglucose => CDP-4-dehydro-6-deoxy-D-glucose + H2O in the cytosol. CDPglucose 4,6-hydro-lyase (EC 4.2.1.45), encoded by SEEE1616_RS43245 or (WP_001115195.1 or SEEE1616_RS28385). MetaNetX MNXR15051.
- UDP-glucosamine <=> UDP-galactosamine in the cytosol. UDPglucosamine 4-epimerase, encoded by SEEE1616_RS28450 or SEEE1616_RS43235 or WP_001265465.1.
- ATP + D-Glucosamine => ADP + D-Glucosamine 6-phosphate + H+ in the cytosol. Hexokinase (D-Glucosamine:ATP) (EC 2.7.1.1, 2.7.1.8), no gene assigned. Rhea 10951; KEGG R01961; MetaNetX MNXR100613.